AUG15_reduced_model_CF_ZeLa_P2_Bio145 (LewisLabUCSD/iCHO3K): FATTY ACID METABOLISM (part 3 of 7)
Organism: an organism or community that the file does not name
1278 reactions and 122 genes.

- 3 H+ + 2 NADPH + malonyl coa c24h33n7o19p3s + tetradecanoyl-coa (n-c14:0coa) => h2o + co2 + 2 NADP+ + CoA + palmitoyl-coa (n-c16:0coa) in the cytosol. Fatty-Acyl Coenzyme A Synthase (N-C16:0CoA) (EC 2.3.1.86), encoded by Fasn or ((Fasn and LOC100763438) and Elovl5 and Elovl2).
- h2o + palmitoyl-coa (n-c16:0coa) => H+ + CoA + hexadecanoate (n-c16:0) in the cytosol. acyl-CoA thioesterase (C16:0), encoded by Acot7 or Acot11 or Acot13 or Acot12 or Them4.
- atp c10h12n5o13p3 + CoA + hexadecanoate (n-c16:0) => amp c10h12n5o7p + diphosphate + palmitoyl-coa (n-c16:0coa) in the cytosol. C160 fatty acid activation, encoded by Acsl1 or Acsl3 or Acsbg1 or Acsl4 or Acsl6 or LOC100772169 or Acsbg2 or Acsl5 or LOC100773414 or Slc27a3.
- l-carnitine + palmitoyl-coa (n-c16:0coa) <=> CoA + L-Palmitoylcarnitine in the cytosol. production of Palmitoylcarnitine (EC 2.3.1.21), encoded by Cpt1c or Cpt1b or Cpt1a.
- L-Palmitoylcarnitine [cytosol] => L-Palmitoylcarnitine [mitochondrion]. C160 transport into the mitochondria, encoded by Slc25a20.
- 3 H+ + 2 NADPH + palmitoyl-coa (n-c16:0coa) + malonyl coa c24h33n7o19p3s => h2o + co2 + 2 NADP+ + CoA + stearoyl-coa (n-c18:0coa) in the cytosol. Fatty-Acyl Coenzyme A Synthase (N-C18:0CoA) (EC 2.3.1.86), encoded by Fasn or ((Fasn and LOC100763438) and Elovl5 and Elovl2).
- l-carnitine + stearoyl-coa (n-c18:0coa) <=> CoA + stearoylcarnitine in the cytosol. production of stearoylcarnitine, encoded by Cpt1c or Cpt1b or Cpt1a.
- stearoylcarnitine [cytosol] => stearoylcarnitine [mitochondrion]. C180 transport into the mitochondria, encoded by Slc25a20.
- CoA + stearoylcarnitine => l-carnitine + stearoyl-coa (n-c18:0coa) in the mitochondrion. carnitine O-stearoyl transferase, encoded by Cpt2.
- h2o + CoA + NAD+ + FAD + stearoyl-coa (n-c18:0coa) => acetyl-coa + H+ + NADH + FADH2 + palmitoyl-coa (n-c16:0coa) in the mitochondrion. Beta oxidation of long chain fatty acid, encoded by Acadl and (Echs1 or Hadh or Hadha) and (Acaa2 or Hadhb).
- h2o + FAD + stearoyl-coa (n-c18:0coa) => FADH2 + 3-hydroxyoctadecanoyl-coa(4-) in the mitochondrion. Fatty Acid Beta Oxidation (C18->C18Oh), Mitochondrial, encoded by (Acadl or Acadvl) and Hadha.
- h2o + trans-octadec-2-enoyl-coa <=> 3-hydroxyoctadecanoyl-coa(4-) in the mitochondrion. 3-hydroxyacyl-CoA dehydratase (n-C18:0), encoded by Hadha.
- NAD+ + 3-hydroxyoctadecanoyl-coa(4-) => H+ + NADH + 3-oxooctadecanoyl-coa(4-) in the mitochondrion. 3-hydroxyacyl-CoA dehydrogenase (n-C18:0), encoded by Hadha or Hadh.
- CoA + 3-oxooctadecanoyl-coa(4-) => acetyl-coa + palmitoyl-coa (n-c16:0coa) in the mitochondrion. acetyl-CoA C-acyltransferase (n-C18:0), encoded by Acaa2 or Hadhb.
- FAD + stearoyl-coa (n-c18:0coa) => FADH2 + trans-octadec-2-enoyl-coa in the mitochondrion. acyl-CoA dehydrogenase (n-C18:0), encoded by Acadm or Acadl or Acadvl or Acad9.
- h2o + CoA + NAD+ + FAD + trans-octadec-2-enoyl-coa => acetyl-coa + H+ + NADH + FADH2 + 7e-hexadecenoyl coenzyme a in the mitochondrion. Beta oxidation fatty acid, encoded by (Acadl or Acadvl) and Hadha and Hadhb.
- h2o + CoA + NAD+ + FAD + 7e-hexadecenoyl coenzyme a => acetyl-coa + H+ + NADH + FADH2 + (5E)-tetradecenoyl-CoA in the mitochondrion. Beta oxidation fatty acid, encoded by (Acadvl or Acadl) and Hadha and Hadhb.
- h2o + CoA + NAD+ + FAD + (5E)-tetradecenoyl-CoA => acetyl-coa + H+ + NADH + FADH2 + (3e)c12:1 fatty acyl-coa, derived from c18:1 in the mitochondrion. Beta oxidation fatty acid, encoded by Acadl and Hadha and Hadhb.
- h2o + CoA + NAD+ + (3e)c12:1 fatty acyl-coa, derived from c18:1 => acetyl-coa + H+ + NADH + decanoyl-coa (n-c10:0coa) in the mitochondrion. Beta oxidation fatty acid, encoded by (Eci1 or LOC100773350 or Eci2) and Hadha and Hadhb.
- h2o + stearoyl-coa (n-c18:0coa) => CoA + H+ + octadecanoate (n-c18:0) in the mitochondrion. mitochondrial acyl-CoA thioesterase (C18:0) (EC 3.1.2.2), encoded by Acot7 or Acot12 or Acot9 or Acot13.
- H+ + o2 + NADPH + stearoyl-coa (n-c18:0coa) => 2 h2o + NADP+ + (7Z)-octadecenoyl-CoA in the cytosol. Stearoyl Coenzyme A 9-Desaturase, encoded by LOC100750890 or Scd5.
- h2o + (7Z)-octadecenoyl-CoA => H+ + CoA + 7z-octadecenoic acid in the cytosol. Palmitoyl Coenzyme A Hydrolase, encoded by LOC100753222 or LOC100753824 or Acot7 or Baat or LOC100756541 or Them5 or Them4 or LOC100772859 or LOC100773433 or LOC118238884.
- atp c10h12n5o13p3 + CoA + 7z-octadecenoic acid <=> amp c10h12n5o7p + diphosphate + 13z-octadecenoyl coenzyme a in the cytosol. Long-Chain-Fatty-Acid Coenzyme A Ligase, encoded by Acsl4 or Acsbg1 or Acsl3 or Acsbg2 or Slc27a2 or Acsl1 or Acsl6 or Acsl5.
- atp c10h12n5o13p3 + CoA + 13z-octadecenoic acid <=> amp c10h12n5o7p + diphosphate + 13z-octadecenoyl coenzyme a in the cytosol. Long-Chain-Fatty-Acid Coenzyme A Ligase, encoded by Acsl4 or Acsbg1 or Acsl3 or Acsbg2 or Slc27a2 or Acsl1 or Acsl6 or Acsl5.
- h2o + 13z-octadecenoyl coenzyme a => H+ + CoA + 13z-octadecenoic acid in the cytosol. Palmitoyl Coenzyme A Hydrolase, encoded by LOC100753222 or LOC100753824 or Acot7 or Baat or LOC100756541 or Them5 or Them4 or LOC100772859 or LOC100773433 or LOC118238884.
- l-carnitine + 13z-octadecenoyl coenzyme a <=> CoA + octadecenoyl carnitine in the cytosol. Carnitine O-Palmitoyltransferase, encoded by Cpt1a or Cpt1c or Cpt1b.
- l-carnitine + octadecenoyl-coa (n-c18:1coa) <=> CoA + octadecenoyl carnitine in the cytosol. transport of Octadecenoyl-CoA into mitochondrial matrix, encoded by Cpt1c or Cpt1b or Cpt1a.
- octadecenoyl carnitine [cytosol] => octadecenoyl carnitine [mitochondrion]. C181 transport into the mitochondria, encoded by Slc25a20.
- CoA + octadecenoyl carnitine => l-carnitine + octadecenoyl-coa (n-c18:1coa) in the mitochondrion. transport of Octadecenoyl-CoA into mitochondrial matrix, encoded by Cpt2.
- h2o + CoA + NAD+ + FAD + octadecenoyl-coa (n-c18:1coa) => acetyl-coa + H+ + NADH + FADH2 + 7z-hexadecenoyl coenzyme a in the mitochondrion. Beta oxidation fatty acid, encoded by (Acadl or Acadvl) and Hadha and Hadhb.
- h2o + CoA + NAD+ + FAD + 7z-hexadecenoyl coenzyme a => acetyl-coa + H+ + NADH + FADH2 + (5Z)-tetradecenoyl-CoA(4-) in the mitochondrion. Beta oxidation fatty acid, encoded by (Acadvl or Acadl) and Hadha and Hadhb.
- FAD + (5Z)-tetradecenoyl-CoA(4-) => FADH2 + trans,cis-myristo-2,5-dienoyl coenzyme a in the mitochondrion. acyl-CoA dehydrogenase (n-5,C14:1), encoded by Acadm or Acadl or Acadvl or Acad9.
- h2o + trans,cis-myristo-2,5-dienoyl coenzyme a <=> (3S,5Z)-3-hydroxytetradec-5-enoyl-CoA(4-) in the mitochondrion. 3-hydroxyacyl-CoA dehydratase (n-5,C14:1), encoded by Hadha.
- NAD+ + (3S,5Z)-3-hydroxytetradec-5-enoyl-CoA(4-) => H+ + NADH + 3-oxomyrist-5-enoyl coenzyme a in the mitochondrion. 3-hydroxyacyl-CoA dehydrogenase (n-5,C14:1), encoded by Hadha.
- CoA + 3-oxomyrist-5-enoyl coenzyme a => acetyl-coa + 3Z-dodecenoyl-CoA in the mitochondrion. acetyl-CoA C-acyltransferase (n-5,C14:1), encoded by Acaa2 or Hadhb.
- FAD + 7z-hexadecenoyl coenzyme a => FADH2 + trans,cis-hexadeca-2,7-dienoyl coenzyme a in the mitochondrion. acyl-CoA dehydrogenase (n-7,C16:1), encoded by Acadl or Acadvl or Acad9.
- h2o + trans,cis-hexadeca-2,7-dienoyl coenzyme a <=> (s)-3-hydroxy-7-hexadecenoyl coenzyme a in the mitochondrion. 3-hydroxyacyl-CoA dehydratase (n-7,C16:1), encoded by Hadha.
- NAD+ + (s)-3-hydroxy-7-hexadecenoyl coenzyme a => H+ + NADH + (7Z)-3-oxohexadecenoyl-CoA(4-) in the mitochondrion. 3-hydroxyacyl-CoA dehydrogenase (n-7,C16:1), encoded by Hadha.
- CoA + (7Z)-3-oxohexadecenoyl-CoA(4-) => acetyl-coa + (5Z)-tetradecenoyl-CoA(4-) in the mitochondrion. acetyl-CoA C-acyltransferase (n-7,C16:1), encoded by Acaa2 or Hadhb.
- FAD + octadecenoyl-coa (n-c18:1coa) => FADH2 + (2E,9Z)-octadecadienoyl-CoA(4-) in the mitochondrion. Long-Chain-Acyl Coenzyme A Dehydrogenase, encoded by Acadl or Acad9.
- h2o + (2E,9Z)-octadecadienoyl-CoA(4-) => (s)-3-hydroxy-11-cis-octadecenoyl coenzyme a in the mitochondrion. Enoyl Coenzyme A Hydratase, encoded by Hadha or Echs1.
- NAD+ + (s)-3-hydroxy-11-cis-octadecenoyl coenzyme a => H+ + NADH + (11Z)-3-oxooctadecenoyl-CoA in the mitochondrion. 3-Hydroxyacyl Coenzyme A Dehydrogenase, encoded by Hsd17b10 or Hadha or Hadh.
- CoA + (11Z)-3-oxooctadecenoyl-CoA => acetyl-coa + hexadec-2-enoyl-CoA in the mitochondrion. Acetyl Coenzyme A C-Acyltransferase, encoded by Hadha or Hadhb or Acaa2.
- FAD + hexadec-2-enoyl-CoA <=> FADH2 + trans,cis-hexadeca-2,9-dienoyl coenzyme a in the mitochondrion. acyl-CoA dehydrogenase (n-9,C16:1), encoded by Acadm or Acadl or Acadvl or Acad9.
- h2o + trans,cis-hexadeca-2,9-dienoyl coenzyme a <=> (S)-3-hydroxy-(9Z)-hexadecenoyl-CoA in the mitochondrion. 3-hydroxyacyl-CoA dehydratase (n-9,C16:1), encoded by Echs1 or Hadha or Ehhadh.
- NAD+ + (S)-3-hydroxy-(9Z)-hexadecenoyl-CoA <=> H+ + NADH + 3-ketopalmitoleoyl-CoA in the mitochondrion. 3-hydroxyacyl-CoA dehydrogenase (n-9,C16:1), encoded by Hadha or Ehhadh or Hadh or Hsd17b10 or Hadhb.
- h2o + hexadec-2-enoyl-CoA => CoA + H+ + hexadecenoate (n-c16:1) in the mitochondrion. mitochondrial acyl-CoA thioesterase (C16:1), encoded by Acot7 or Acot9 or Acot13 or Them4 or Them5 or Acot11.
- CoA + atp c10h12n5o13p3 + hexadecenoate (n-c16:1) => amp c10h12n5o7p + diphosphate + hexadec-2-enoyl-CoA in the mitochondrion. Long-Chain-Fatty-Acid- Coenzyme A Ligase, encoded by Acsl3.
- h2o + CoA + NAD+ + hexadec-2-enoyl-CoA => acetyl-coa + H+ + NADH + tetradecanoyl-coa (n-c14:0coa) in the mitochondrion. Beta oxidation fatty acid, encoded by Hadha and Hadhb.
- h2o + (2E,9Z)-octadecadienoyl-CoA(4-) <=> (S)-3-hyroxy-(9Z)-octadecenoyl-CoA in the mitochondrion. 3-hydroxyacyl-CoA dehydratase (n-c18:1(n-7)), encoded by Hadha or Echs1 or Ehhadh.
- NAD+ + (S)-3-hyroxy-(9Z)-octadecenoyl-CoA => H+ + NADH + 3-oxo-(9Z)-octadecenoyl-CoA in the mitochondrion. 3-hydroxyacyl-CoA dehydrogenase (n-c18:1(n-7)), encoded by Hadha or Ehhadh or Hadh or Hsd17b10 or Hadhb.
- CoA + 3-oxo-(9Z)-octadecenoyl-CoA => acetyl-coa + 7z-hexadecenoyl coenzyme a in the mitochondrion. acetyl-CoA C-acyltransferase (n-9,C18:1), encoded by Acaa2 or Hadhb.
- CoA + 3-oxo-(9Z)-octadecenoyl-CoA => acetyl-coa + hexadec-2-enoyl-CoA in the mitochondrion. acetyl-CoA C-acyltransferase (n-c18:1(n-7)), encoded by Acaa2 or Hadhb or Scp2.
- H+ + malonyl coa c24h33n7o19p3s + (7Z)-octadecenoyl-CoA => co2 + CoA + (9Z)-3-oxoicosenoyl-CoA(4-) in the cytosol. Very-Long-Chain 3-Oxoacyl Coenzyme A Synthase, encoded by Elovl5 or Elovl1 or Elovl4 or Elovl3 or Elovl7 or LOC100763438 or Elovl2.
- H+ + NADPH + (9Z)-3-oxoicosenoyl-CoA(4-) => NADP+ + 3(s)-hydroxy-9-cis-eicosenoyl coenzyme a in the cytosol. Very-Long-Chain 3-Oxoacyl Coenzyme A Reductase, encoded by Hsd17b12.
- 3(s)-hydroxy-9-cis-eicosenoyl coenzyme a => h2o + trans,cis-2,9-eicosadienoyl coenzyme a in the cytosol. Very-Long-Chain (3R)-3-Hydroxyacyl Coenzyme A Dehydratase, encoded by Hacd3 or Higd2a or Hacd1 or Hacd4 or Hacd2.
- H+ + NADPH + trans,cis-2,9-eicosadienoyl coenzyme a => NADP+ + 9z-eicosenoyl coenzyme a in the cytosol. Very-Long-Chain Enoyl Coenzyme A Reductase, encoded by Tecr or Tecrl.
- atp c10h12n5o13p3 + CoA + 9z-eicosenoic acid <=> amp c10h12n5o7p + diphosphate + 9z-eicosenoyl coenzyme a in the cytosol. Long-Chain-Fatty-Acid Coenzyme A Ligase, encoded by Acsl4 or Acsbg1 or Acsl3 or Acsbg2 or Slc27a2 or Acsl1 or Acsl6 or Acsl5.
- h2o + 9z-eicosenoyl coenzyme a => H+ + CoA + 9z-eicosenoic acid in the cytosol. Palmitoyl Coenzyme A Hydrolase, encoded by LOC100753222 or LOC100753824 or Acot7 or Baat or LOC100756541 or Them5 or Them4 or LOC100772859 or LOC100773433 or LOC118238884.
- H+ + malonyl coa c24h33n7o19p3s + 9z-eicosenoyl coenzyme a => co2 + CoA + 3-oxo-11cis-docosenoyl coenzyme a in the cytosol. Very-Long-Chain 3-Oxoacyl Coenzyme A Synthase, encoded by Elovl5 or Elovl1 or Elovl4 or Elovl3 or Elovl7 or LOC100763438 or Elovl2.
- H+ + NADPH + 3-oxo-11cis-docosenoyl coenzyme a => NADP+ + 3(s)-hydroxy-11cis-docosenoyl coenzyme a in the cytosol. Very-Long-Chain 3-Oxoacyl Coenzyme A Reductase, encoded by Hsd17b12.
- 3(s)-hydroxy-11cis-docosenoyl coenzyme a => h2o + trans,cis-2,11-docosadienoyl coenzyme a in the cytosol. Very-Long-Chain (3R)-3-Hydroxyacyl Coenzyme A Dehydratase, encoded by Hacd3 or Higd2a or Hacd1 or Hacd4 or Hacd2.
- H+ + NADPH + trans,cis-2,11-docosadienoyl coenzyme a => NADP+ + 11z-docosenoyl coenzyme a in the cytosol. Very-Long-Chain Enoyl Coenzyme A Reductase, encoded by Tecr or Tecrl.
- atp c10h12n5o13p3 + CoA + 11z-docosenoic acid <=> amp c10h12n5o7p + diphosphate + 11z-docosenoyl coenzyme a in the cytosol. Long-Chain-Fatty-Acid Coenzyme A Ligase, encoded by Acsl4 or Acsbg1 or Acsl3 or Acsbg2 or Slc27a2 or Acsl1 or Acsl6 or Acsl5.
- h2o + 11z-docosenoyl coenzyme a => H+ + CoA + 11z-docosenoic acid in the cytosol. Palmitoyl Coenzyme A Hydrolase, encoded by LOC100753222 or LOC100753824 or Acot7 or Baat or LOC100756541 or Them5 or Them4 or LOC100772859 or LOC100773433 or LOC118238884.
- l-carnitine + 11z-docosenoyl coenzyme a <=> CoA + docosenoylcarnitine(11) in the cytosol. Carnitine O-Palmitoyltransferase, encoded by Cpt1a or Cpt1c or Cpt1b.
- l-carnitine + 9z-eicosenoyl coenzyme a <=> CoA + eicosenoylcarnitine(11) in the cytosol. Carnitine O-Palmitoyltransferase, encoded by Cpt1a or Cpt1c or Cpt1b.
- l-carnitine + (7Z)-octadecenoyl-CoA <=> CoA + octadecenoylcarnitine(11) in the cytosol. Carnitine O-Palmitoyltransferase, encoded by Cpt1a or Cpt1c or Cpt1b.
- h2o + stearoyl-coa (n-c18:0coa) => H+ + CoA + octadecanoate (n-c18:0) in the cytosol. acyl-CoA thioesterase (C18:0), encoded by Acot7 or Acot11 or Acot13 or LOC100773433.
- atp c10h12n5o13p3 + CoA + octadecanoate (n-c18:0) => amp c10h12n5o7p + diphosphate + stearoyl-coa (n-c18:0coa) in the cytosol. C180 fatty acid activation, encoded by Acsl1 or Acsl3 or Acsbg1 or Acsl4 or Acsl6 or LOC100772169 or Acsbg2 or Acsl5 or LOC100773414 or Slc27a3.
- H+ + stearoyl-coa (n-c18:0coa) + malonyl coa c24h33n7o19p3s => co2 + CoA + 3-oxoicosanoyl-coa(4-) in the cytosol. RE0565 (EC 2.3.1.199), encoded by Elovl4 or LOC100763438 or Elovl5 or Elovl2.
- H+ + NADPH + 3-oxoicosanoyl-coa(4-) <=> NADP+ + 3-hydroxyeicosanoyl-coa (4-) in the cytosol. RE0566, no gene assigned.
- 3-hydroxyeicosanoyl-coa (4-) <=> h2o + trans-2-icosenoyl-CoA(4-) in the cytosol. RE0567, no gene assigned.
- H+ + NADPH + trans-2-icosenoyl-CoA(4-) <=> NADP+ + arachidyl coenzyme a in the cytosol. RE0568, encoded by Rpl14.
- arachidyl coenzyme a + l-carnitine <=> CoA + arachidyl carnitine in the cytosol. carnitine transferase, encoded by Cpt1c or Cpt1b or Cpt1a.
- arachidyl carnitine [cytosol] => arachidyl carnitine [mitochondrion]. transport into the mitochondria (carnitine), encoded by Slc25a20.
- CoA + arachidyl carnitine => l-carnitine + arachidyl coenzyme a in the mitochondrion. carnitine transferase, encoded by Cpt2.
- h2o + CoA + NAD+ + FAD + arachidyl coenzyme a => acetyl-coa + H+ + NADH + FADH2 + stearoyl-coa (n-c18:0coa) in the mitochondrion. Beta oxidation of long chain fatty acid, encoded by Acadm or Acadl or (Acadvl and Hadha and Hadhb and Decr1 and Eci1) or LOC100773350 or Eci2.
- FAD + arachidyl coenzyme a => FADH2 + trans-2-icosenoyl-CoA(4-) in the mitochondrion. acyl-CoA dehydrogenase (n-C20:0), encoded by Acadm or Acadl or Acadvl or Acad9.
- h2o + trans-2-icosenoyl-CoA(4-) <=> 3-hydroxyeicosanoyl-coa (4-) in the mitochondrion. 3-hydroxyacyl-CoA dehydratase (n-C20:0), encoded by Hadha.
- NAD+ + 3-hydroxyeicosanoyl-coa (4-) => H+ + NADH + 3-oxoicosanoyl-coa(4-) in the mitochondrion. 3-hydroxyacyl-CoA dehydrogenase (n-C20:0), encoded by Hadha or Hadh.
- CoA + 3-oxoicosanoyl-coa(4-) => acetyl-coa + stearoyl-coa (n-c18:0coa) in the mitochondrion. acetyl-CoA C-acyltransferase (n-C20:0), encoded by Acaa2 or Hadhb.
- h2o + arachidyl coenzyme a <=> CoA + H+ + arachidate in the mitochondrion. RE0577, encoded by LOC100772859 or Acot7.
- h2o + arachidyl coenzyme a => H+ + CoA + arachidic acid in the cytosol. acyl-CoA thioesterase (C20:0), encoded by Acot7 or Acot13 or LOC100773433.
- atp c10h12n5o13p3 + CoA + arachidic acid => amp c10h12n5o7p + diphosphate + arachidyl coenzyme a in the cytosol. fatty-acid--CoA ligase, encoded by Acsl1 or Acsl3 or Acsl4 or Acsl5 or Acsl6 or Acsbg2 or LOC100773414.
- H+ + palmitoyl-coa (n-c16:0coa) + malonyl coa c24h33n7o19p3s => co2 + CoA + 3-oxooctadecanoyl-coa(4-) in the cytosol. Very-Long-Chain 3-Oxoacyl Coenzyme A Synthase, encoded by LOC100763438 or Elovl1 or Elovl7.
- H+ + NADPH + 3-oxooctadecanoyl-coa(4-) <=> NADP+ + 3-hydroxyoctadecanoyl-coa(4-) in the cytosol. RE0581 (EC 1.1.1.211, 1.1.1.330), no gene assigned.
- 3-hydroxyoctadecanoyl-coa(4-) => h2o + trans-octadec-2-enoyl-coa in the cytosol. Very-Long-Chain (3R)-3-Hydroxyacyl Coenzyme A Dehydratase, encoded by Hacd3 or Higd2a or Hacd1 or Hacd4 or Hacd2.
- h2o + trans-octadec-2-enoyl-coa => H+ + CoA + elaidic acid in the cytosol. acyl-CoA thioesterase (C18:12), encoded by Acot7 or Acot11 or Acot13 or Acot12 or Them4.
- atp c10h12n5o13p3 + CoA + elaidic acid => amp c10h12n5o7p + diphosphate + trans-octadec-2-enoyl-coa in the cytosol. fatty-acid--CoA ligase, encoded by Acsl1 or Acsl3 or Acsbg1 or Acsl4 or Acsl6 or LOC100772169 or Acsbg2 or Acsl5 or LOC100773414 or Slc27a3.
- l-carnitine + trans-octadec-2-enoyl-coa <=> CoA + elaidic carnitine in the cytosol. carnitine O-palmitoyltransferase, encoded by Cpt1c or Cpt1b or Cpt1a.
- elaidic carnitine [cytosol] => elaidic carnitine [mitochondrion]. transport into the mitochondria (carnitine), encoded by Slc25a20.
- CoA + elaidic carnitine => l-carnitine + trans-octadec-2-enoyl-coa in the mitochondrion. carnitine fatty-acyl transferase (elaidic carnitine), encoded by Cpt2.
- l-carnitine + 9e-octadecenoic acid <=> CoA + elaidic carnitine in the cytosol. Carnitine O-Palmitoyltransferase, encoded by Cpt1a or Cpt1c or Cpt1b.
- atp c10h12n5o13p3 + CoA + elaidic acid <=> amp c10h12n5o7p + diphosphate + 9e-octadecenoic acid in the cytosol. Long-Chain-Fatty-Acid Coenzyme A Ligase, encoded by Acsl4 or Acsbg1 or Acsl3 or Acsbg2 or Slc27a2 or Acsl1 or Acsl6 or Acsl5.
- h2o + 9e-octadecenoic acid => H+ + CoA + elaidic acid in the cytosol. Palmitoyl Coenzyme A Hydrolase, encoded by LOC100753222 or LOC100753824 or Acot7 or Baat or LOC100756541 or Them5 or Them4 or LOC100772859 or LOC100773433 or LOC118238884.
- H+ + o2 + NADPH + palmitoyl-coa (n-c16:0coa) => 2 h2o + NADP+ + 7z-hexadecenoyl coenzyme a in the cytosol. Stearoyl Coenzyme A 9-Desaturase, encoded by LOC100750890 or Scd5.
- atp c10h12n5o13p3 + CoA + 7z-hexadecenoic acid <=> amp c10h12n5o7p + diphosphate + 7z-hexadecenoyl coenzyme a in the cytosol. Long-Chain-Fatty-Acid Coenzyme A Ligase, encoded by Acsl4 or Acsbg1 or Acsl3 or Acsbg2 or Slc27a2 or Acsl1 or Acsl6 or Acsl5.
- h2o + 7z-hexadecenoyl coenzyme a => H+ + CoA + 7z-hexadecenoic acid in the cytosol. Palmitoyl Coenzyme A Hydrolase, encoded by LOC100753222 or LOC100753824 or Acot7 or Baat or LOC100756541 or Them5 or Them4 or LOC100772859 or LOC100773433 or LOC118238884.
- l-carnitine + 7z-hexadecenoyl coenzyme a <=> CoA + trans-hexadec-2-enoyl carnitine in the cytosol. Carnitine O-Palmitoyltransferase, encoded by Cpt1a or Cpt1c or Cpt1b.
- l-carnitine + trans-hexadec-2-enoyl-coa <=> CoA + trans-hexadec-2-enoyl carnitine in the cytosol. carnitine O-palmitoyltransferase, encoded by Cpt1c or Cpt1b or Cpt1a.
- trans-hexadec-2-enoyl carnitine [cytosol] => trans-hexadec-2-enoyl carnitine [mitochondrion]. C161 transport into the mitochondria, encoded by Slc25a20.
- CoA + trans-hexadec-2-enoyl carnitine => l-carnitine + trans-hexadec-2-enoyl-coa in the mitochondrion. C161 transport into the mitochondria, encoded by Cpt2.
- h2o + tetradecanoyl-coa (n-c14:0coa) => H+ + CoA + tetradecanoate (n-c14:0) in the cytosol. acyl-CoA thioesterase (C14:0), encoded by Acot7 or Acot11 or Acot13 or LOC100773433.
- atp c10h12n5o13p3 + CoA + tetradecanoate (n-c14:0) => amp c10h12n5o7p + diphosphate + tetradecanoyl-coa (n-c14:0coa) in the cytosol. fatty-acid--CoA ligase (tetradecanoate), encoded by Acsl3.
- H+ + o2 + NADPH + tetradecanoyl-coa (n-c14:0coa) => 2 h2o + NADP+ + 9e-tetradecenoyl coenzyme a in the cytosol. Stearoyl Coenzyme A 9-Desaturase, encoded by LOC100750890 or Scd5.
- atp c10h12n5o13p3 + CoA + 9e-tetradecenoic acid (n-c14:1) <=> amp c10h12n5o7p + diphosphate + 9e-tetradecenoyl coenzyme a in the cytosol. Long-Chain-Fatty-Acid Coenzyme A Ligase, encoded by Acsl4 or Acsbg1 or Acsl3 or Acsbg2 or Slc27a2 or Acsl1 or Acsl6 or Acsl5.
- h2o + 9e-tetradecenoyl coenzyme a => H+ + CoA + 9e-tetradecenoic acid (n-c14:1) in the cytosol. Palmitoyl Coenzyme A Hydrolase, encoded by LOC100753222 or LOC100753824 or Acot7 or Baat or LOC100756541 or Them5 or Them4 or LOC100772859 or LOC100773433 or LOC118238884.
- 2 H+ + l-carnitine + 9e-tetradecenoyl coenzyme a <=> CoA + tetradecanoylcarnitine in the cytosol. Carnitine O-Palmitoyltransferase, encoded by Cpt1a or Cpt1c or Cpt1b.
- l-carnitine + tetradecanoyl-coa (n-c14:0coa) <=> CoA + tetradecanoylcarnitine in the cytosol. Production of Myristoylcarnitine, encoded by Cpt1b or Cpt1a or Cpt1c or Cpt2.
- tetradecanoylcarnitine [cytosol] => tetradecanoylcarnitine [mitochondrion]. transport into the mitochondria (carnitine), encoded by Slc25a20.
- H+ + o2 + NADPH + tetradecanoyl-coa (n-c14:0coa) => 2 h2o + NADP+ + cis-7-tetradecenoyl-CoA in the cytosol. Stearoyl Coenzyme A 9-Desaturase, encoded by LOC100750890 or Scd5.
- atp c10h12n5o13p3 + CoA + 7z-tetradecenoic acid <=> amp c10h12n5o7p + diphosphate + cis-7-tetradecenoyl-CoA in the cytosol. Long-Chain-Fatty-Acid Coenzyme A Ligase, encoded by Acsl4 or Acsbg1 or Acsl3 or Acsbg2 or Slc27a2 or Acsl1 or Acsl6 or Acsl5.
- h2o + cis-7-tetradecenoyl-CoA => H+ + CoA + 7z-tetradecenoic acid in the cytosol. Palmitoyl Coenzyme A Hydrolase, encoded by LOC100763447 or LOC100753824 or Acot7 or Baat or LOC100756541 or Them5 or Them4 or LOC100772859 or LOC100773433 or LOC118238884.
- l-carnitine + cis-7-tetradecenoyl-CoA <=> CoA + tetradecenoylcarnitine(7) in the cytosol. Carnitine O-Palmitoyltransferase, encoded by Cpt1a or Cpt1c or Cpt1b.
- H+ + o2 + NADPH + tetradecanoyl-coa (n-c14:0coa) => 2 h2o + NADP+ + (5Z)-tetradecenoyl-CoA(4-) in the cytosol. Stearoyl Coenzyme A 9-Desaturase, encoded by LOC100750890 or Scd5.
- atp c10h12n5o13p3 + CoA + 5z-tetradecenoic acid <=> amp c10h12n5o7p + diphosphate + (5Z)-tetradecenoyl-CoA(4-) in the cytosol. Long-Chain-Fatty-Acid Coenzyme A Ligase, encoded by Acsl4 or Acsbg1 or Acsl3 or Acsbg2 or Slc27a2 or Acsl1 or Acsl6 or Acsl5.
- h2o + (5Z)-tetradecenoyl-CoA(4-) => H+ + CoA + 5z-tetradecenoic acid in the cytosol. Palmitoyl Coenzyme A Hydrolase, encoded by LOC100753222 or LOC100753824 or Acot7 or Baat or LOC100756541 or Them5 or Them4 or LOC100772859 or LOC100773433 or LOC118238884.
- l-carnitine + (5Z)-tetradecenoyl-CoA(4-) <=> CoA + tetradecenoylcarnitine(9) in the cytosol. Carnitine O-Palmitoyltransferase, encoded by Cpt1a or Cpt1c or Cpt1b.
- h2o + dodecanoyl-coa (n-c12:0coa) => H+ + CoA + dodecanoate (n-c12:0) in the cytosol. acyl-CoA thioesterase (C12:0), encoded by Acot7 or Acot11 or Acot13 or LOC100773433.
- 3 H+ + 2 NADPH + dodecanoyl-acp (n-c12:0acp) + malonyl coa c24h33n7o19p3s => h2o + co2 + 2 NADP+ + CoA + myristoyl-acp (n-c14:0acp) in the cytosol. fatty-acid biosynthesis (n-C14:0ACP), encoded by Fasn.
- h2o + myristoyl-acp (n-c14:0acp) => H+ + tetradecanoate (n-c14:0) + acyl carrier protein in the cytosol. fatty-acyl-ACP hydrolase, encoded by Fasn or Olah.
- 3 H+ + 2 NADPH + myristoyl-acp (n-c14:0acp) + malonyl coa c24h33n7o19p3s => h2o + co2 + 2 NADP+ + CoA + palmitoyl-acp (n-c16:0acp) in the cytosol. fatty-acid biosynthesis (n-C16:0ACP), encoded by Fasn.
- h2o + palmitoyl-acp (n-c16:0acp) => H+ + hexadecanoate (n-c16:0) + acyl carrier protein in the cytosol. fatty-acyl-ACP hydrolase, encoded by Fasn or Olah.
- 3 H+ + 2 NADPH + palmitoyl-acp (n-c16:0acp) + malonyl coa c24h33n7o19p3s => h2o + co2 + 2 NADP+ + CoA + octadecanoyl-acp (n-c18:0acp) in the cytosol. fatty-acid biosynthesis (n-C18:0ACP), encoded by Fasn.
- NADP+ + palmitoyl-acp (n-c16:0acp) => H+ + NADPH + trans-hexadec-2-enoyl-[acyl-carrier protein] in the cytosol. Hexadecanoyl-[Acyl-Carrier Protein:Malonyl Coenzyme A C-Acyltransferase (Decarboxylating, Oxoacyl- And Enoyl-Reducing And Thioester-Hydrolysing) Fatty Acid Biosynthesis, encoded by Fasn.
- NADP+ + myristoyl-acp (n-c14:0acp) => H+ + NADPH + trans-tetradec-2-enoyl-[acyl-carrier protein] in the cytosol. Tetradecanoyl-[Acyl-Carrier Protein]:Malonyl Coenzyme A C-Acyltransferase (Decarboxylating, Oxoacyl- And Enoyl-Reducing And Thioester-Hydrolysing) Fatty Acid Biosynthesis, encoded by Fasn.
- NADP+ + dodecanoyl-acp (n-c12:0acp) => H+ + NADPH + trans-dodec-2-enoyl-[acyl-carrier protein] in the cytosol. Dodecanoyl-[Acyl-Carrier Protein]: Malonyl Coenzyme A C-Acyltransferase (Decarboxylating, Oxoacyl- And Enoyl-Reducing And Thioester-Hydrolysing) Fatty Acid Biosynthesis, encoded by Fasn.
- NADP+ + decanoyl-acp => H+ + NADPH + trans-dec-2-enoyl-[acyl-carrier protein] in the cytosol. Decanoyl-[Acyl-Carrier Protein]:Malonyl Coenzyme A C-Acyltransferase (Decarboxylating, Oxoacyl- And Enoyl-Reducing And Thioester-Hydrolysing) Fatty Acid Biosynthesis, encoded by Fasn.
- H+ + malonyl-[acyl-carrier protein] + butyryl-acp (n-c4:0acp) => co2 + acyl carrier protein + 3-oxohexanoyl-[acyl-carrier protein] in the cytosol. 3-oxoacyl-[acyl-carrier-protein] synthase (n-C6:0) (EC 2.3.1.86), encoded by Fasn.
- H+ + NADPH + 3-oxohexanoyl-[acyl-carrier protein] => NADP+ + (r)-3-hydroxyhexanoyl-[acyl-carrier protein] in the cytosol. 3-oxoacyl-[acyl-carrier-protein] reductase (n-C6:0) (EC 1.1.1.100, 2.3.1.-, 2.3.1.85), encoded by Fasn.
- (r)-3-hydroxyhexanoyl-[acyl-carrier protein] => h2o + trans-hex-2-enoyl-[acyl-carrier protein] in the cytosol. (3R)-3-Hydroxybutanoyl-[Acyl-Carrier-Protein] Hydro-Lyase Fatty Acid Biosynthesis (EC 2.3.1.-, 2.3.1.85, 2.3.1.86), encoded by Fasn.
- H+ + NADPH + trans-hex-2-enoyl-[acyl-carrier protein] => NADP+ + hexanoyl-acp (n-c6:0acp) in the cytosol. enoyl-[acyl-carrier-protein] reductase (NADPH) (n-C6:0) (EC 2.3.1.86), encoded by Fasn.
- H+ + malonyl-[acyl-carrier protein] + hexanoyl-acp (n-c6:0acp) => co2 + acyl carrier protein + 3-oxooctanoyl-[acyl-carrier protein] in the cytosol. 3-oxoacyl-[acyl-carrier-protein] synthase (n-C8:0) (EC 2.3.1.86), encoded by Fasn.
- H+ + NADPH + 3-oxooctanoyl-[acyl-carrier protein] => NADP+ + (r)-3-hydroxyoctanoyl-[acyl-carrier protein] in the cytosol. 3-oxoacyl-[acyl-carrier-protein] reductase (n-C8:0) (EC 1.1.1.100, 2.3.1.-, 2.3.1.85), encoded by Fasn.
- (r)-3-hydroxyoctanoyl-[acyl-carrier protein] => h2o + trans-Oct-2-enoyl-[acyl-carrier protein] in the cytosol. 3-hydroxyacyl-[acyl-carrier-protein] dehydratase (n-C8:0) (EC 2.3.1.-, 2.3.1.85, 2.3.1.86), encoded by Fasn.
- H+ + NADPH + trans-Oct-2-enoyl-[acyl-carrier protein] => NADP+ + octanoyl-acp in the cytosol. enoyl-[acyl-carrier-protein] reductase (NADPH) (n-C8:0) (EC 2.3.1.86), encoded by Fasn.
- NADP+ + octanoyl-acp => H+ + NADPH + trans-Oct-2-enoyl-[acyl-carrier protein] in the cytosol. Octanoyl-[Acyl-Carrier Protein]:Malonyl Coenzyme A C-Acyltransferase (Decarboxylating, Oxoacyl- And Enoyl-Reducing And Thioester-Hydrolysing) Fatty Acid Biosynthesis, encoded by Fasn.
- NADP+ + hexanoyl-acp (n-c6:0acp) => H+ + NADPH + trans-hex-2-enoyl-[acyl-carrier protein] in the cytosol. Hexanoyl-[Acyl-Carrier Protein]:Oxoacyl- And Enoyl-Reducing And Thioester-Hydrolysing) Fatty Acid Biosynthesis, encoded by Fasn.
- H+ + malonyl-[acyl-carrier protein] + pentanoyl-acp => co2 + acyl carrier protein + 3-oxoheptanoyl-acp in the cytosol. Fatty-Acid Synthase, encoded by Fasn.
- H+ + NADPH + 3-oxoheptanoyl-acp => NADP+ + 3-hydroxyheptanoyl-acp in the cytosol. Fatty-Acid Synthase, encoded by Fasn.
- 3-hydroxyheptanoyl-acp => h2o + (2e)-heptenoyl-acp in the cytosol. Fatty-Acid Synthase, encoded by Fasn.
- H+ + NADPH + (2e)-heptenoyl-acp => NADP+ + heptanoyl-acp in the cytosol. Fatty-Acid Synthase, encoded by Fasn.
- H+ + malonyl-[acyl-carrier protein] + heptanoyl-acp => co2 + acyl carrier protein + 3-oxononanoyl-acp in the cytosol. Fatty-Acid Synthase, encoded by Fasn.
- H+ + NADPH + 3-oxononanoyl-acp => NADP+ + 3-hydroxynonanoyl-acp in the cytosol. Fatty-Acid Synthase, encoded by Fasn.
- 3-hydroxynonanoyl-acp => h2o + (2e)-nonenoyl-acp in the cytosol. Fatty-Acid Synthase, encoded by Fasn.
- H+ + NADPH + (2e)-nonenoyl-acp => NADP+ + nonanoyl-acp in the cytosol. Fatty-Acid Synthase, encoded by Fasn.
- H+ + malonyl-[acyl-carrier protein] + nonanoyl-acp => co2 + acyl carrier protein + 3-oxoundecanoyl-acp in the cytosol. Fatty-Acid Synthase, encoded by Fasn.
- H+ + NADPH + 3-oxoundecanoyl-acp => NADP+ + 3-hydroxyundecanoyl-acp in the cytosol. Fatty-Acid Synthase, encoded by Fasn.
- 3-hydroxyundecanoyl-acp => h2o + (2e)-undecenoyl-acp in the cytosol. Fatty-Acid Synthase, encoded by Fasn.
- H+ + NADPH + (2e)-undecenoyl-acp => NADP+ + undecanoyl-acp in the cytosol. Fatty-Acid Synthase, encoded by Fasn.
- H+ + malonyl-[acyl-carrier protein] + undecanoyl-acp => co2 + acyl carrier protein + 3-oxotridecanoyl-acp in the cytosol. Fatty-Acid Synthase, encoded by Fasn.
- H+ + NADPH + 3-oxotridecanoyl-acp => NADP+ + 3-hydroxytridecanoyl-acp in the cytosol. Fatty-Acid Synthase, encoded by Fasn.
- 3-hydroxytridecanoyl-acp => h2o + (2e)-tridecenoyl-acp in the cytosol. Fatty-Acid Synthase, encoded by Fasn.
- H+ + NADPH + (2e)-tridecenoyl-acp => NADP+ + tridecanoyl-acp in the cytosol. Fatty-Acid Synthase, encoded by Fasn.
- h2o + tridecanoyl-acp => tridecanoic acid + acyl carrier protein in the cytosol. Oleoyl-[Acyl-Carrier-Protein] Hydrolase, encoded by Olah or Fasn.
- atp c10h12n5o13p3 + CoA + tridecanoic acid <=> amp c10h12n5o7p + diphosphate + tridecanoyl coenzyme a in the cytosol. Long-Chain-Fatty-Acid Coenzyme A Ligase, encoded by Acsl4 or Acsbg1 or Acsl3 or Acsbg2 or Slc27a2 or Acsl1 or Acsl6 or Acsl5.
- h2o + tridecanoyl coenzyme a => H+ + CoA + tridecanoic acid in the cytosol. Palmitoyl Coenzyme A Hydrolase, encoded by LOC100753222 or LOC100753824 or Acot7 or Baat or LOC100756541 or Them5 or Them4 or LOC100772859 or LOC100773433 or LOC118238884.
- CoA + tridecanoylcarnitine <=> l-carnitine + tridecanoyl coenzyme a in the cytosol. Carnitine O-Palmitoyltransferase, encoded by Cpt1a or Cpt1c or Cpt1b.
- l-carnitine + hexadec-2-enoyl-CoA <=> CoA + Hexadecenoyl carnitine in the cytosol. Palmitoyl-CoA:L-carnitine O-palmitoyltransferase Fatty acid metabolism EC:2.3.1.21, encoded by Cpt1c or Cpt1b or Cpt1a.
- Hexadecenoyl carnitine [cytosol] => Hexadecenoyl carnitine [mitochondrion]. C161 transport into the mitochondria, encoded by Slc25a20.
- CoA + Hexadecenoyl carnitine => l-carnitine + hexadec-2-enoyl-CoA in the mitochondrion. transport of Hexadecenoyl-CoA into mitochondrial matrix, encoded by Cpt2.
- c20:4-coa + l-carnitine <=> CoA + c20:4 carnitine in the cytosol. carnitine C20:4 transferase, encoded by Cpt1c or Cpt1b or Cpt1a.
- c20:4 carnitine [cytosol] => c20:4 carnitine [mitochondrion]. arachidonic acid transport into the mitochondria, encoded by Slc25a20.
- CoA + c20:4 carnitine => c20:4-coa + l-carnitine in the mitochondrion. arachidonic acid transport into the mitochondria, encoded by Cpt2.
- cervonyl coenzyme a + l-carnitine <=> CoA + cervonyl carnitine in the cytosol. carnitine C22:6 transferase, encoded by Cpt1c or Cpt1b or Cpt1a.
- cervonyl carnitine [cytosol] => cervonyl carnitine [mitochondrion]. C226 transport into the mitochondria, encoded by Slc25a20.
- CoA + cervonyl carnitine => l-carnitine + cervonyl coenzyme a in the mitochondrion. C226 transport into the mitochondria, encoded by Cpt2.
- FAD + cervonyl coenzyme a => FADH2 + (2E,4Z,7Z,10Z,13Z,16Z,19Z)-docosaheptaenoyl-coenzyme A in the mitochondrion. acyl-CoA dehydrogenase (n-3,C22:6), encoded by Acadvl.
- h2o + (2E,4Z,7Z,10Z,13Z,16Z,19Z)-docosaheptaenoyl-coenzyme A <=> 3(s)-hydroxy-docosa-7,10,13,16-all-cis-tetraenoyl-coa in the mitochondrion. 3-hydroxyacyl-CoA dehydratase (n-3,C22:6), encoded by Hadha.
- NAD+ + 3(s)-hydroxy-docosa-7,10,13,16-all-cis-tetraenoyl-coa => H+ + NADH + (7Z,10Z,13Z,16Z)-3-oxodocosatetraenoyl-CoA(4-) in the mitochondrion. 3-hydroxyacyl-CoA dehydrogenase (n-3,C22:6), encoded by Hadha.
- CoA + (7Z,10Z,13Z,16Z)-3-oxodocosatetraenoyl-CoA(4-) => acetyl-coa + timnodonyl coenzyme a in the mitochondrion. acetyl-CoA C-acyltransferase (n-3,C22:6), encoded by Acaa2 or Hadhb.
- h2o + cervonyl coenzyme a => CoA + H+ + cervonic acid, c22:6 n-3 in the mitochondrion. acyl-coenzyme A thioesterase (n-C22:6CoA), encoded by Acot7 or Acot11 or Acot13 or Acot12 or Them4.
- 10 h2o + 10 CoA + 10 NAD+ + 4 FAD + cervonyl coenzyme a => 11 acetyl-coa + 10 H+ + 10 NADH + 4 FADH2 in the mitochondrion. Beta Oxidation of Long Chain Fatty Acid, encoded by Acads or Acadm.
- FAD + cervonyl coenzyme a => FADH2 + 2,4,7,10,13,16,19-docosaheptenoyl coenzyme a in the mitochondrion. Fatty Acid Beta Oxidation (C22:6->C22:7), Mitochondrial, encoded by Acadvl.
- H+ + NADPH + 2,4,7,10,13,16,19-docosaheptenoyl coenzyme a => NADP+ + 3,7,10,13,16,19-docosahexenoyl coenzyme a in the mitochondrion. Fatty Acid Beta Oxidation (C22:7->C22:6), Mitochondrial, encoded by Decr1.
- 3,7,10,13,16,19-docosahexenoyl coenzyme a => (2E,7Z,10Z,13Z,16Z,19Z)-docosahexaenoyl-coenzyme A in the mitochondrion. Isomerization (C22:6), Mitochondrial, encoded by Eci1.
- h2o + CoA + NAD+ + (2E,7Z,10Z,13Z,16Z,19Z)-docosahexaenoyl-coenzyme A => acetyl-coa + H+ + NADH + (5Z,8Z,11Z,14Z,17Z)-icosapentaenoyl-CoA(4-) in the mitochondrion. Fatty Acid Beta Oxidation (C22:6->C20:5), Mitochondrial, encoded by Acadvl and Hadha and Hadhb.
- h2o + (5Z,8Z,11Z,14Z,17Z)-icosapentaenoyl-CoA(4-) => CoA + H+ + 5,8,11,14,17-eicosapentenoic acid in the mitochondrion. Hydrolysis of 5, 8, 11, 14, 17-Eicosapentenoylcoa to 5, 8, 11, 14, 17-Eicosapentenoic Acid, encoded by LOC100753522 or Acot7 or LOC100761464 or Acot13.
- h2o + CoA + NAD+ + FAD + (5Z,8Z,11Z,14Z,17Z)-icosapentaenoyl-CoA(4-) => acetyl-coa + H+ + NADH + FADH2 + (3z,6z,9z,12z,15z)-octadecapentaenoyl-coa (c18:5 fatty acyl-coa, derived from c20:5) in the mitochondrion. Fatty Acid Beta Oxidation (C20:5->C18:5), Mitochondrial, encoded by Acadvl and Hadha and Hadhb.
- l-carnitine + clupanodonyl coa <=> CoA + clupanodonyl carnitine in the cytosol. carnitine O-palmitoyltransferase, encoded by Cpt1c or Cpt1b or Cpt1a.
- clupanodonyl carnitine [cytosol] => clupanodonyl carnitine [mitochondrion]. transport into the mitochondria (carnitine), encoded by Slc25a20.
- CoA + clupanodonyl carnitine => l-carnitine + clupanodonyl coa in the mitochondrion. carnitine transferase, encoded by Cpt2.
- FAD + clupanodonyl coa => FADH2 + 2-trans-7,10,13,16,19-all-cis-docosahexaenoyl-coa in the mitochondrion. acyl-CoA dehydrogenase (n-3,C22:5), encoded by Acadvl.
- h2o + 2-trans-7,10,13,16,19-all-cis-docosahexaenoyl-coa <=> 3(s)-hydroxy-docosa-7,10,13,16,19-all-cis-pentaenoyl-coa in the mitochondrion. 3-hydroxyacyl-CoA dehydratase (n-3,C22:5), encoded by Hadha.
- NAD+ + 3(s)-hydroxy-docosa-7,10,13,16,19-all-cis-pentaenoyl-coa => H+ + NADH + 3-oxo-docosa-7,10,13,16,19-all-cis-pentaenoyl-coa in the mitochondrion. 3-hydroxyacyl-CoA dehydrogenase (n-3,C22:5), encoded by Hadha.
- CoA + 3-oxo-docosa-7,10,13,16,19-all-cis-pentaenoyl-coa => acetyl-coa + timnodonyl coenzyme a in the mitochondrion. acetyl-CoA C-acyltransferase (n-3,C22:5), encoded by Acaa2 or Hadhb.
- 10 h2o + 10 CoA + 10 NAD+ + 5 FAD + clupanodonyl coa => 11 acetyl-coa + 10 H+ + 10 NADH + 5 FADH2 in the mitochondrion. Enoyl Coenzyme A Hydratase, encoded by Hsd17b10 or Acadvl or Acadl or Acadm or Echs1 or Hadhb or Acaa2 or Acad9.
- l-carnitine + dihomo-gamma-linolenyl coenzyme a <=> CoA + O-dihomo-gamma-linolenyl-L-carnitine in the cytosol. carnitine O-palmitoyltransferase, encoded by Cpt1c or Cpt1b or Cpt1a.
- O-dihomo-gamma-linolenyl-L-carnitine [cytosol] => O-dihomo-gamma-linolenyl-L-carnitine [mitochondrion]. transport into the mitochondria (carnitine), encoded by Slc25a20.